Murein Biosynthesis in Geobacter sulfurreducens PCA
Subsystem of Geobacter sulfurreducens PCA (Dengtongchu/Genome-metabolic-model), a genome-scale metabolic model of Geobacter sulfurreducens PCA. It holds 15 reactions and 10 genes.
The model file names no subsystems; reactions are grouped by the subsystem or pathway that their identifiers have in BiGG, VMH, KEGG or MetaCyc, so a group may be only a fragment of its pathway.

1. Murein polymerizing transglycosylase
   2 Undecaprenyl-diphospho-N-acetylmuramoyl-(N-acetylglucosamine)-L-ala-D-glu-meso-2,6-diaminopimeloyl-D-ala-D-ala [cytosol] => 2 H+ [cytosol] + Two linked disacharide pentapeptide murein units (uncrosslinked, middle of chain) [periplasm] + 2 Undecaprenyl diphosphate [cytosol]
   Genes: AAR34548_1 or AAR34935_1 or AAR36466_1 or AAR36524_2 or (AAR34548_1 and AAR36462_2)

2. Murein crosslinking transpeptidase 1A:(A2pm->D-ala) (periplasm)
   Two linked disacharide pentapeptide murein units (uncrosslinked, middle of chain) => D-Alanine + Two disacharide linked murein units, pentapeptide crosslinked tetrapeptide (A2pm->D-ala) (middle of chain)  (periplasm)
   Genes: AAR35455_1 or AAR35831_2

3. Murein D,D-carboxypeptidase (murein5px4p) (periplasm), EC 3.4.16.4
   H2O + Two disacharide linked murein units, pentapeptide crosslinked tetrapeptide (A2pm->D-ala) (middle of chain) => D-Alanine + Two disacharide linked murein units, tetrapeptide corsslinked tetrapeptide (A2pm->D-ala) (middle of chain)  (periplasm)
   Genes: AAR35423_1

4. Murein L,D-carboxypeptidase (murein5px4p) (periplasm), EC 3.4.17.13
   H2O + Two disacharide linked murein units, pentapeptide crosslinked tetrapeptide (A2pm->D-ala) (middle of chain) => D-Alanyl-D-alanine + Two disacharide linked murein units, tripeptide crosslinked tetrapeptide (A2pm->D-ala) (middle of chain)  (periplasm)
   Genes: AAR33518_1

5. Murein crosslinking transpeptidase 1B:(A2pm->A2pm) (periplasm)
   Two linked disacharide pentapeptide murein units (uncrosslinked, middle of chain) => D-Alanyl-D-alanine + Two disacharide linked murein units, pentapeptide corsslinked tripeptide (A2pm->A2pm) (middle of chain)  (periplasm)
   Genes: AAR33518_1 or AAR35455_1 or AAR35831_2

6. Murein L,D-carboxypeptidase (murein5px3p) (periplasm), EC 3.4.17.13
   H2O + Two disacharide linked murein units, pentapeptide corsslinked tripeptide (A2pm->A2pm) (middle of chain) => D-Alanyl-D-alanine + Two disacharide linked murein units, tripeptide crosslinked tripeptide (A2pm->A2pm) (middle of chain)  (periplasm)
   Genes: AAR33518_1

7. Murein D,D-carboxypeptidase (murein5p5p) (periplasm), EC 3.4.16.4
   H2O + Two linked disacharide pentapeptide murein units (uncrosslinked, middle of chain) => D-Alanine + Two linked disacharide pentapeptide and tetrapeptide murein units (uncrosslinked, middle of chain)  (periplasm)
   Genes: AAR35423_1

8. Murein D,D-carboxypeptidase (murein5p4p) (periplasm), EC 3.4.16.4
   H2O + Two linked disacharide pentapeptide and tetrapeptide murein units (uncrosslinked, middle of chain) => D-Alanine + Two linked disacharide tetrapeptide murein units (uncrosslinked, middle of chain)  (periplasm)
   Genes: AAR35423_1

9. Murein L,D-carboxypeptidase (murein4p4p) (periplasm), EC 3.4.17.13
   H2O + Two linked disacharide tetrapeptide murein units (uncrosslinked, middle of chain) => D-Alanine + Two linked disacharide tetrapeptide and tripeptide murein units (uncrosslinked, middle of chain)  (periplasm)
   Genes: AAR33518_1

10. Murein L,D-carboxypeptidase (murein4p3p) (periplasm), EC 3.4.17.13
   H2O + Two linked disacharide tetrapeptide and tripeptide murein units (uncrosslinked, middle of chain) => D-Alanine + Two linked disacharide tripeptide murein units (uncrosslinked, middle of chain)  (periplasm)
   Genes: AAR33518_1

11. Murein L,D-carboxypeptidase (murein5p5p) (periplasm), EC 3.4.17.13
   H2O + Two linked disacharide pentapeptide murein units (uncrosslinked, middle of chain) => D-Alanyl-D-alanine + Two linked disacharide pentapeptide and tripeptide murein units (uncrosslinked, middle of chain)  (periplasm)
   Genes: AAR33518_1

12. Murein D,D-carboxypeptidase (murein5p3p) (periplasm), EC 3.4.16.4
   H2O + Two linked disacharide pentapeptide and tripeptide murein units (uncrosslinked, middle of chain) => D-Alanine + Two linked disacharide tetrapeptide and tripeptide murein units (uncrosslinked, middle of chain)  (periplasm)
   Genes: AAR35423_1

13. Murein polymerizing transglycosylase 2 (three linked units)
   Two linked disacharide pentapeptide murein units (uncrosslinked, middle of chain) [periplasm] + Undecaprenyl-diphospho-N-acetylmuramoyl-(N-acetylglucosamine)-L-ala-D-glu-meso-2,6-diaminopimeloyl-D-ala-D-ala [cytosol] => H+ [cytosol] + Three linked disacharide pentapeptide murein units (uncrosslinked, middle of chain) [periplasm] + Undecaprenyl diphosphate [cytosol]
   Genes: AAR33451_2 or AAR34548_1 or (AAR34548_1 and AAR36462_2)

14. Murein crosslinking transpeptidase 1A:(A2pm->D-ala) (periplasm)
   Three linked disacharide pentapeptide murein units (uncrosslinked, middle of chain) => 2 D-Alanine + Three disacharide linked murein units (pentapeptide crosslinked tetrapeptide (A2pm->D-ala) tetrapeptide corsslinked tetrapeptide (A2pm->D-ala)) (middle of chain)  (periplasm)
   Genes: AAR35455_1 or AAR35831_2

15. Murein D,D-carboxypeptidase (murein5px4px4p) (periplasm), EC 3.4.16.4
   H2O + Three disacharide linked murein units (pentapeptide crosslinked tetrapeptide (A2pm->D-ala) tetrapeptide corsslinked tetrapeptide (A2pm->D-ala)) (middle of chain) => D-Alanine + Three disacharide linked murein units (tetrapeptide crosslinked tetrapeptide (A2pm->D-ala) & tetrapeptide corsslinked tetrapeptide (A2pm->D-ala)) (middle of chain)  (periplasm)
   Genes: AAR35423_1

Genes: AAR35455_1, AAR35831_2, AAR33518_1, AAR35423_1, AAR34548_1, AAR34935_1, AAR36466_1, AAR36524_2, AAR36462_2, AAR33451_2